Cardiolipin Biosynthesis CL(18:4(6Z,9Z,12Z,15Z)/18:4(6Z,9Z,12Z,15Z)/20:5(5Z,8Z,11Z,14Z,17Z)/22:5(7Z,10Z,13Z,16Z,19Z)) (SMP0220174)

Organism: Homo sapiens
Category: Metabolite Pathway / Metabolic

Summary:
Cardiolipin (CL) is an important component of the inner mitochondrial membrane where it constitutes about 20% of the total lipid composition. It is essential for the optimal function of numerous enzymes that are involved in mitochondrial energy metabolism (Wikipedia). Cardiolipin biosynthesis occurs mainly in the mitochondria, but there also exists an alternative synthesis route for CDP-diacylglycerol that takes place in the endoplasmic reticulum. This second route may supplement this pathway. All membrane-localized enzymes are coloured dark green in the image. First, dihydroxyacetone phosphate (or glycerone phosphate) from glycolysis is used by the cytosolic enzyme glycerol-3-phosphate dehydrogenase [NAD(+)] to synthesize sn-glycerol 3-phosphate. Second, the mitochondrial outer membrane enzyme glycerol-3-phosphate acyltransferase esterifies an acyl-group to the sn-1 position of sn-glycerol 3-phosphate to form 1-acyl-sn-glycerol 3-phosphate (lysophosphatidic acid or LPA). Third, the enzyme 1-acyl-sn-glycerol-3-phosphate acyltransferase converts LPA into phosphatidic acid (PA or 1,2-diacyl-sn-glycerol 3-phosphate) by esterifying an acyl-group to the sn-2 position of the glycerol backbone. PA is then transferred to the inner mitochondrial membrane to continue cardiolipin synthesis. Fourth, magnesium-dependent phosphatidate cytidylyltransferase catalyzes the conversion of PA into CDP-diacylglycerol. Fifth, CDP-diacylglycerol--glycerol-3-phosphate 3-phosphatidyltransferase synthesizes phosphatidylglycerophosphate (PGP). Sixth, phosphatidylglycerophosphatase and protein-tyrosine phosphatase dephosphorylates PGP to form phosphatidylglycerol (PG). Last, cardiolipin synthase catalyzes the synthesis of cardiolipin by transferring a phosphatidyl group from a second CDP-diacylglycerol to PG. It requires a divalent metal cation cofactor.

Reactions among these elements:
1. Dihydroxyacetone phosphate + NADH => Glycerol 3-phosphate + NAD; catalysed by Glycerol-3-phosphate dehydrogenase [NAD(+)], cytoplasmic (GPD1)
2. Stearidonoyl-CoA + Glycerol 3-phosphate => Coenzyme A + LysoPA(18:4(6Z,9Z,12Z,15Z)/0:0); catalysed by Glycerol-3-phosphate acyltransferase (GPAM)
3. LysoPA(18:4(6Z,9Z,12Z,15Z)/0:0) + Stearidonoyl-CoA => Coenzyme A + PA(18:4(6Z,9Z,12Z,15Z)/18:4(6Z,9Z,12Z,15Z)); catalysed by 1-Acyl-sn-glycerol-3-phosphate acyltransferase epsilon

Proteins:
Glycerol-3-phosphate dehydrogenase [NAD(+)], cytoplasmic (GPD1, P21695); 1-Acyl-sn-glycerol-3-phosphate acyltransferase epsilon (AGPAT5, Q9NUQ2); Phosphatidate cytidylyltransferase 2 (CDS2, O95674); CDP-diacylglycerol--glycerol-3-phosphate 3-phosphatidyltransferase, mitochondrial (PGS1, Q32NB8); Phosphatidylglycerophosphatase and protein-tyrosine phosphatase 1 (PTPMT1, Q8WUK0); Cardiolipin synthase (CRLS1, Q9UJA2); Glycerol-3-phosphate acyltransferase

Genes in the diagram:
GPAM

Metabolites:
Coenzyme A; Cytidine monophosphate; Cytidine triphosphate; Dihydroxyacetone phosphate; Glycerol 3-phosphate; Hydrogen Ion; LysoPA(18:4(6Z,9Z,12Z,15Z)/0:0); NAD; NADH; PA(18:4(6Z,9Z,12Z,15Z)/18:4(6Z,9Z,12Z,15Z)); PG(16:0/16:0); Phosphate; Pyrophosphate; Stearidonoyl-CoA; Water

References:
PMID 16678169, PMID 21173190, PMID 22409430, PMID 18238778, PMID 24549054, PMID 7772607, PMID 14702039, PMID 17974005